AGORA2 Escherichia coli O104 H4 str 11 02318: Xenobiotics metabolism
Organism: Escherichia coli O104 H4 str 11 02318
34 reactions and 43 genes.

1. 2-Aryl-2-methylmalonate carboxy-lyase
   2-Aryl-2-methylmalonate + proton <-> 2-Arylpropionate + Carbon dioxide  (cytosol)
   Genes: WP_001283505.1 or BAE66_RS08550

2. alcophosphamide:NAD+ oxidoreductase
   Aldophosphamide + proton + Nicotinamide adenine dinucleotide - reduced <-> Alcophosphamide + Nicotinamide adenine dinucleotide  (cytosol)
   Genes: BAE66_RS01350 or BAE66_RS15395 or BAE66_RS19605 or WP_000737352.1 or BAE66_RS02770 or WP_000061766.1 or BAE66_RS17255 or WP_001386983.1 or BAE66_RS22180 or BAE66_RS29085

3. 2-carboxybenzaldehyde dehydrogenase
   Water + Nicotinamide adenine dinucleotide + o-Formylbenzoic acid <-> 2 proton + Nicotinamide adenine dinucleotide - reduced + Phthalate  (cytosol)
   Genes: WP_000799956.1 or BAE66_RS14380 or WP_001289162.1

4. Cyclohexylamine:oxygen oxidoreductase (deaminating)
   Cyclohexylamine + Water + O2 -> Cyclohexanone + Hydrogen peroxide + Ammonium  (cytosol)
   Genes: BAE66_RS09565 or WP_001094498.1

5. (1-Hydroxycyclohexan-1-yl)acetyl-CoA cyclohexanone-lyase
   (1-Hydroxycyclohexan-1-yl)acetyl-CoA <-> Acetyl-CoA + Cyclohexanone + proton  (cytosol)
   Genes: BAE66_RS22310 or WP_001013499.1

6. cis-3-Chloro-2-propene-1-ol:NAD+ oxidoreductase
   cis-3-Chloro-2-propene-1-ol + Nicotinamide adenine dinucleotide <-> cis-3-Chloroallyl aldehyde + proton + Nicotinamide adenine dinucleotide - reduced  (cytosol)
   Genes: BAE66_RS17255 or WP_001386983.1 or BAE66_RS22180 or BAE66_RS02770 or WP_000061766.1 or BAE66_RS19605 or WP_000737352.1 or BAE66_RS15395 or BAE66_RS01350 or BAE66_RS29085

7. Malonyl-CoA:3,4-dichloroaniline N-malonyltransferase
   3,4-Dichloroaniline + Malonyl-CoA <-> N-(3,4-Dichlorophenyl)-malonamate + Coenzyme A  (cytosol)
   Genes: WP_000187905.1 or BAE66_RS02695

8. Dichloromethane chloride-lyase (chloride-hydrolysing)
   Dichloromethane + Water <-> 2 Hydrochloric Acid + formaldehyde  (cytosol)
   Genes: BAE66_RS12515 or BAE66_RS16855 or WP_000281680.1

9. formaldehyde:NAD+ oxidoreductase (mycothiol-formylating)
   formaldehyde + Mycothiol + Nicotinamide adenine dinucleotide <-> proton + Nicotinamide adenine dinucleotide - reduced + S-Formylmycothiol  (cytosol)
   Genes: WP_001289162.1 or BAE66_RS14380 or WP_000799956.1

10. 5,6-dihydro-5-fluorouracil amidohydrolase
   5,6-Dihydro-5-fluorouracil + Water <-> alpha-Fluoro-beta-ureidopropionic acid + proton  (cytosol)
   Genes: BAE66_RS26670 or BAE66_RS26645 or BAE66_RS18990

11. 5-deoxy-5-fluorocytidine aminohydrolase
   5-Deoxy-5-fluorocytidine + Water + proton <-> 5-Deoxy-5-fluorouridine + Ammonium  (cytosol)
   Genes: BAE66_RS23190

12. N-Formimino-L-aspartate iminohydrolase
   Water + N-Formimino-L-aspartate <-> N-Formyl-L-aspartate + Ammonium  (cytosol)
   Genes: BAE66_RS23125

13. ATP:5-fluorodeoxyuridine 5-phosphotransferase
   5-Fluorodeoxyuridine + ATP <-> 5-Fluorodeoxyuridine monophosphate + ADP  (cytosol)
   Genes: WP_001173673.1

14. ATP:5-fluorouridine 5-phosphotransferase
   5-Fluorouridine + ATP <-> 5-Fluorouridine monophosphate + ADP  (cytosol)
   Genes: WP_000808376.1 or BAE66_RS10655

15. 5-fluorouridine monophosphate:diphosphate phospho-alpha-D-ribosyl-transferase
   5-Fluorouracil + proton + 5-Phospho-alpha-D-ribose 1-diphosphate <-> 5-Fluorouridine monophosphate + Diphosphate  (cytosol)
   Genes: WP_000334218.1 or BAE66_RS08125

16. ATP:guanidinoethyyl-methyl-phosphate phosphotransferase
   ATP + Guanidinoethyl methyl phosphate <-> ADP + proton + N-Phosphoguanidinoethyl methyl phosphate  (cytosol)
   Genes: BAE66_RS09175 or WP_000529576.1

17. 4-Hydroxybenzoylformate carboxy-lyase
   4-Hydroxybenzoylformate + proton <-> 4-Hydroxybenzaldehyde (iJN746) + Carbon dioxide  (cytosol)
   Genes: BAE66_RS04975

18. Trichloroethanol:NAD+ Oxidoreductase, EC 1.1.1.1
   Chloral Hydrate + proton + Nicotinamide adenine dinucleotide - reduced -> Trichloroethanol + Water + Nicotinamide adenine dinucleotide  (cytosol)
   Genes: BAE66_RS29085 or BAE66_RS01350 or BAE66_RS15395 or BAE66_RS19605 or WP_000737352.1 or BAE66_RS02770 or WP_000061766.1 or WP_001386983.1 or BAE66_RS17255 or BAE66_RS22180

19. 4-Hydroxymethylsalicylaldehyde: NAD+ Oxidoreductase
   2-Hydroxy-4-hydroxymethyl-benzaldehyde + Water + Nicotinamide adenine dinucleotide <-> 4-Hydroxymethylsalicylate + 2 proton + Nicotinamide adenine dinucleotide - reduced  (cytosol)
   Genes: WP_001289162.1 or BAE66_RS14380 or WP_000799956.1

20. 1-Hydroxy-2-naphthaldehyde: NAD+ Oxidoreductase
   1-Hydroxy-2-naphthaldehyde + Water + Nicotinamide adenine dinucleotide <-> 1-Hydroxy-2-naphthoate + 2 proton + Nicotinamide adenine dinucleotide - reduced  (cytosol)
   Genes: WP_000799956.1 or WP_001289162.1 or BAE66_RS14380

21. 2-hydroxy-6-oxocyclohexane-1-carbonyl-CoA hydrolase (decyclizing)
   6-Oxo-2-hydroxycyclohexane-1-carboxyl-CoA + Water <-> 3-Hydroxypimelyl-CoA + proton  (cytosol)
   Genes: BAE66_RS07360 or BAE66_RS22325

22. 4-hydroxy-5-phenyltetrahydro-1,3-oxazin-2-one:NAD+ oxidoreductase
   4-Hydroxy-5-phenyltetrahydro-1,3-oxazin-2-one + Nicotinamide adenine dinucleotide <-> 5-Phenyl-1,3-oxazinane-2,4-dione + proton + Nicotinamide adenine dinucleotide - reduced  (cytosol)
   Genes: WP_000737352.1 or BAE66_RS19605 or BAE66_RS01350 or BAE66_RS15395 or BAE66_RS22180 or BAE66_RS17255 or WP_001386983.1 or WP_000061766.1 or BAE66_RS02770 or BAE66_RS29085

23. 3-Isopropylbut-3-enoyl-CoA thioesterase
   3-Isopropylbut-3-enoyl-CoA + Water <-> 3-Isopropylbut-3-enoic acid + Coenzyme A + 2 proton  (cytosol)
   Genes: BAE66_RS07360 or BAE66_RS22325

24. 2-Ketocyclohexane-1-carboxyl-CoA Hydrolase
   2-Oxocyclohexane-1-carbonyl-CoA + Water <-> 2 proton + Pimeloyl-CoA  (cytosol)
   Genes: BAE66_RS07360 or BAE66_RS22325

25. ATP:5-methyldeoxycytidine-5-phosphate phosphotransferase
   ATP + Deoxy-5-methylcytidylate <-> 5-Methyldeoxycytidine diphosphate + ADP  (cytosol)
   Genes: WP_000224573.1

26. 3-Methylsalicylaldehyde: NAD+ Oxidoreductase
   Water + 2-Hydroxy-3-methylbenzaldehyde + Nicotinamide adenine dinucleotide <-> 3-Methylsalicylate + 2 proton + Nicotinamide adenine dinucleotide - reduced  (cytosol)
   Genes: BAE66_RS14380 or WP_001289162.1 or WP_000799956.1

27. 1-Naphthaldehyde: NAD+ Oxidoreductase
   1-Naphthaldehyde + Water + Nicotinamide adenine dinucleotide <-> alpha-Naphthoic acid + 2 proton + Nicotinamide adenine dinucleotide - reduced  (cytosol)
   Genes: WP_001289162.1 or BAE66_RS14380 or WP_000799956.1

28. 2-Naphthaldehyde: NAD+ Oxidoreductase
   2-Naphthaldehyde + Water + Nicotinamide adenine dinucleotide <-> beta-Naphthoic acid + 2 proton + Nicotinamide adenine dinucleotide - reduced  (cytosol)
   Genes: WP_001289162.1 or BAE66_RS14380 or WP_000799956.1

29. Penicillin hydrolase
   Water + Penicillin <-> proton + Penicilloic acid  (cytosol)
   Genes: BAE66_RS18990 or BAE66_RS26670 or BAE66_RS26645

30. Penicillin G Hydrolase
   Water + Penicillin G -> Benzylpenicilloic acid + proton  (cytosol)
   Genes: BAE66_RS26670 or BAE66_RS26645 or BAE66_RS18990

31. 2-phenyl-1,3-propanediol monocarbamate:NAD+ oxidoreductase
   2-Phenyl-1,3-propanediol monocarbamate + Nicotinamide adenine dinucleotide <-> 3-Carbamoyl-2-phenylpropionaldehyde + proton + Nicotinamide adenine dinucleotide - reduced  (cytosol)
   Genes: BAE66_RS29085 or BAE66_RS15395 or BAE66_RS01350 or BAE66_RS19605 or WP_000737352.1 or BAE66_RS02770 or WP_000061766.1 or WP_001386983.1 or BAE66_RS17255 or BAE66_RS22180

32. trans-3-Chloro-2-propene-1-ol:NAD+ oxidoreductase
   Nicotinamide adenine dinucleotide + trans-3-Chloro-2-propene-1-ol <-> proton + Nicotinamide adenine dinucleotide - reduced + trans-3-Chloroallyl aldehyde  (cytosol)
   Genes: BAE66_RS29085 or BAE66_RS19605 or WP_000737352.1 or BAE66_RS01350 or BAE66_RS15395 or BAE66_RS17255 or WP_001386983.1 or BAE66_RS22180 or BAE66_RS02770 or WP_000061766.1

33. 6-thioinosine 5-monophosphate:NAD+ oxidoreductase
   6-Thioinosine 5-monophosphate + Water + Nicotinamide adenine dinucleotide <-> 6-Thioxanthine 5-monophosphate + proton + Nicotinamide adenine dinucleotide - reduced  (cytosol)
   Genes: WP_001299507.1

34. ATP:viomycin O-phosphotransferase
   ATP + Viomycin <-> ADP + proton + O-Phosphoviomycin  (cytosol)
   Genes: BAE66_RS18185 or WP_000002907.1

Genes: WP_001283505.1, BAE66_RS08550, BAE66_RS01350, BAE66_RS15395, BAE66_RS19605, WP_000737352.1, BAE66_RS02770, WP_000061766.1, BAE66_RS17255, WP_001386983.1, BAE66_RS22180, BAE66_RS29085, WP_000799956.1, BAE66_RS14380, WP_001289162.1, BAE66_RS09565, WP_001094498.1, WP_000187905.1, BAE66_RS02695, BAE66_RS12515, BAE66_RS16855, WP_000281680.1, BAE66_RS26670, BAE66_RS26645, BAE66_RS18990, BAE66_RS23190, BAE66_RS23125, WP_001173673.1, WP_000808376.1, BAE66_RS10655, WP_000334218.1, BAE66_RS08125, BAE66_RS09175, WP_000529576.1, BAE66_RS04975, BAE66_RS22310, WP_001013499.1, BAE66_RS07360, BAE66_RS22325, WP_000224573.1, WP_001299507.1, BAE66_RS18185, WP_000002907.1